173.210 (emmamglass/PATHGENN): Reactions with no subsystem
Organism: Leptospira interrogans
99 reactions and 157 genes.
Identifiers like mpy:Mpsy_1340 are KEGG genes, often of other species, which seem to stand in for this genome's matching genes.

- 2 GTP ⇌ cdiGMP + 2 PPi + 2 H+ in the cytosol. Pled (EC 2.7.7.65), encoded by mpy:Mpsy_1340 or synp:Syn7502_00472 or ppsc:EHS13_33865 or awa:AA650_14330 or paco:AACT_2886 or dms:E8L03_02300 or pdx:Psed_6431 or slac:SKTS_23530 or pace:A6070_09145 or cale:FDN13_13375 or amyy:YIM_28115 or dto:TOL2_C38020 or dwd:DSCW_34400 or des:DSOUD_1479 or ppd:Ppro_1380 or csq:CSCA_1240 or afw:Anae109_2257 or psyh:D0S48_12660 or ccz:CCALI_01052 or sua:Saut_0637 or mbu:Mbur_1899 or tph:TPChic_0981 or mbu:Mbur_2108 or acy:Anacy_4400 or dsf:UWK_03168 or scl:sce1764 or csn:Cyast_1025 or acp:A2cp1_2585 or tjr:TherJR_1765 or mthr:MSTHT_0740 or samy:DB32_003169 or gsb:GSUB_11755 or kst:KSMBR1_1896 or mmet:MCMEM_0128 or tkm:TK90_0100 or gba:J421_2715.
- H2O + cdiGMP ⇌ 5'-Phosphoguanylyl(3'->5')guanosine + H+ in the cytosol. Phosphodiesterase (Misleading) (EC 3.1.4.52), encoded by lew:DAI21_21145 or vas:GT360_09370 or enf:AKI40_0896 or scot:HBA18_16695 or kor:AWR26_15100 or mad:HP15_p187g91 or amac:MASE_09290 or salh:HMF8227_02526 or gxl:H845_1457 or keu:S101446_00590.
- UDP-N-acetylglucosamine + [Protein]-L-serine ⇌ UDP + [Protein]-3-O-(N-acetyl-D-glucosaminyl)-L-serine in the cytosol. UDP-N-acetyl-D-glucosamine:protein-O-beta-N-acetyl-D-glucosaminyl transferase (EC 2.4.1.255), encoded by hadh:FRZ61_40400 or mthd:A3224_11795 or sye:Syncc9902_0114 or hmc:HYPMC_2335 or cyb:CYB_0476.
- GDP-mannose + D-GlcA-beta-(1->2)-D-Man-alpha-(1->3)-D-Glc-beta-(1->4)-D-Glc-alpha-1-diphospho-ditrans,octacis-undecaprenol ⇌ D-Man-beta-(1,4)- GlcA-beta-(1,2)-D-Man-alpha-(1,3)-D-Glc-beta-(1,4)-Glc-alpha-1-diphosphoundecaprenol + GDP in the cytosol. GDP-mannose:GlcA-beta-(1->2)-D-Man-alpha-(1->3)-D-Glc-beta-(1->4)-D-Glc-alpha-1-diphospho-ditrans,octacis-undecaprenol 4-beta-mannosyltransferase (EC 2.4.1.251), encoded by mik:FOE78_04005.
- H2O + Melibiose ⇌ Galactose + ALPHA-D-GLUCOSE in the cytosol. Melibiose Galactohydrolase (Glc-A), encoded by lis:LIL_12491.
- N-Acetylmuramoyl-Ala + H2O ⇌ N-Acetyl-D-muramoate + L-Alanine in the cytosol. N-Acetylmuramoyl-Ala amidohydrolase (EC 3.5.1.28), encoded by lys:LBYS11_15145 or lie:LIF_A0392 or tfr:BR63_15455 or cpo:COPRO5265_1143 or lic:LIC_10739 or lil:LA_2200 or cth:Cthe_0605.
- 0.5 L-Alanine + 0.25 L-Arginine + 0.5 L-Asparagine + 0.5 L-Aspartate + 0.05 L-Cysteine + 0.25 L-Glutamine + 0.5 L-Glutamate + 0.5 Glycine + 0.05 L-Histidine + 0.5 L-Isoleucine + 0.5 L-Leucine + 0.5 L-Lysine + 0.25 L-Methionine + 0.5 L-Phenylalanine + 0.25 L-Proline + 0.5 L-Serine + 0.5 L-Threonine + 0.05 L-Tryptophan + 0.25 L-Tyrosine + 0.5 L-Valine + H2O + 20 ATP → Protein biosynthesis + 20 ADP + 20 Phosphate in the cytosol. Protein biosynthesis, no gene assigned.
- 0.4 Protein biosynthesis + 0.15 RNA transcription + 0.05 DNA replication + 0.05 Lipid + 0.2 Cofactor Pool + 20 H2O + 20 ATP → Biomass + 20 ADP + 20 Phosphate in the cytosol. Biomass Reaction, no gene assigned.
- Adenylylselenate + ATP ⇌ 3'-Phosphoadenylylselenate + ADP + H+ in the cytosol. ATP:adenylylsulfate 3'-phosphotransferase (EC 2.7.1.25), encoded by aol:S58_11700 or brq:CIT40_27720 or nmv:NITMOv2_0338 or mym:A176_004709 or azc:AZC_0928 or trb:HB776_07385.
- 2-Oxobutyrate + 2-Hydroxyethyl-ThPP ⇌ 2-Aceto-2-hydroxybutanoate + TPP in the cytosol. (S)-2-Aceto-2-hydroxybutanoate pyruvate-lyase (carboxylating) (EC 2.2.1.6), encoded by lil:LA_2570 or lil:LA_2569 or lic:LIC_12764 or rub:GBA63_11955.
- 2-Hydroxyethyl-ThPP + Pyruvate ⇌ TPP + (2S)-2-hydroxy-2-methyl-3-oxobutanoate in the cytosol. (S)-2-Acetolactate pyruvate-lyase (carboxylating) (EC 2.2.1.6), encoded by lil:LA_2570 or lil:LA_2569 or lic:LIC_12764 or rub:GBA63_11955.
- Pyruvate + 2-Hydroxyethyl-ThPP ⇌ TPP + ALCTT in the cytosol. 2-Acetolactate pyruvate-lyase (carboxylating) (EC 2.2.1.6), encoded by lil:LA_2570 or lil:LA_2569 or lic:LIC_12764 or rub:GBA63_11955.
- CTP + tRNA with a 3' cytidine ⇌ tRNA with a 3' CC + PPi + H+ in the cytosol. CTP:tRNA cytidylyltransferase (EC 2.7.7.72), encoded by bba:Bd1820 or fmo:C4N19_00565 or sth:STH1805 or lbi:LEPBI_I2850 or xoo:XOO3900.
- tRNA with a 3' CC + ATP ⇌ tRNA with a 3' CCA end + PPi + H+ in the cytosol. ATP:tRNA adenylyltransferase (EC 2.7.7.72), encoded by bba:Bd1820 or fmo:C4N19_00565 or sth:STH1805 or lbi:LEPBI_I2850 or xoo:XOO3900.
- D-Glc-beta-(1->4)-Glc-alpha-1-diphospho-ditrans,octacis-undecaprenol + GDP-mannose ⇌ D-Man-alpha-(1->3)-D-Glc-beta-(1->4)-D-Glc-alpha-1-diphospho-ditrans,octacis-undecaprenol + GDP in the cytosol. GDP-mannose:D-Glc-beta-(1->4)-Glc-alpha-1-diphospho-ditrans,octacis-undecaprenol 3-alpha-mannosyltransferase (EC 2.4.1.252), encoded by fes:HER31_17020.
- Monocarboxylic acid amide + H2O ⇌ NH3 + Carboxylic acid in the cytosol. Monocarboxylic acid amide amidohydrolase (EC 3.5.1.4), encoded by lagg:B0E33_10030 or lil:LA_1333 or fbt:D770_25305.
- 2-Glyceride + H2O ⇌ Carboxylic acid + H+ + Glycerol in the cytosol. 2-Acylglycerol Acylhydrolase (EC 3.1.1.23), encoded by pset:THL1_3734.
- H2O + NAD + UDP-glucose → NADH + 4 H+ + UDPglucuronate in the cytosol. Udp Glucose Nad 6 Oxidoreductase, encoded by lil:LA_1459.
- N-Acetyl-beta-D-galactosaminyl-(1->4)-beta-D- glucuronosylproteoglycan + UDPglucuronate ⇌ beta-D-Glucuronosyl-(1->3)-N-acetyl-beta-D-galactosaminyl-(1->4)- beta-D-glucuronosylproteoglycan + UDP in the cytosol. Alpha-D-Glucuronate:N-Acetyl-Beta-D-Galactosaminyl-(1->4)-Beta-D-Glucuronosyl-Proteoglycan 3-Beta-Glucuronosyltransferase (EC 2.4.1.226), encoded by pul:NT08PM_0488 or this:HZT40_01845.
- Adenosine 3-5-bisphosphate + H2O → Phosphate + AMP in the cytosol. 3'(2'),5'-BISPHOSPHATE-NUCLEOTIDASE-RXN (EC 3.1.3.7), encoded by kst:KSMBR1_2007 or dat:HRM2_10850.
- Citrate ⇌ Isocitrate in the cytosol. Aconitate Hydratase, Glyoxysome (EC 4.2.1.3), encoded by hyf:DTO96_101282 or lil:LB_327.
- N-Acyl-L-homoserine lactone + H2O ⇌ N-Acyl-L-homoserine + H+ in the cytosol. N-acyl-L-homoserine-lactone lactonohydrolase (EC 3.1.1.81), encoded by tav:G4V39_09295 or lic:LIC_10092.
- H2S2O3 + O-Acetyl-L-serine + trdrd ⇌ Acetate + H+ + Sulfite + L-Cysteine + trdox in the cytosol. O3-Acetyl-L-serine acetate-lyase (adding hydrogen sulfide) (EC 2.5.1.47, 2.5.1.49), encoded by lic:LIC_11852 or lil:LA_1719 or lil:LA_2097.
- Citrate ⇌ Acetate + Oxaloacetate in the cytosol. Citrate Oxaloacetate-Lyase (Forming Acetate From The Pro-S Carboxymethyl Group Of Citrate) (EC 4.1.3.6), encoded by lil:LA_2841.
- 3 H2O + NADP + H2S ⇌ NADPH + 5 H+ + Sulfite in the cytosol. Hydrogen Sulfide Nadp Oxidoreductase, encoded by htr:EPV75_00530.
- L-Cysteine + O-Succinyl-L-homoserine → Cystathionine + Succinate + H+ in the cytosol. O-Succinylhomoserine (Thiol)-Lyase (EC 2.5.1.48), encoded by lis:LIL_10104.
- Glycine + H+ + L-Cysteine + D-Xylulose5-phosphate + O-Acetyl-L-homoserine → 3 H2O + CO2 + NH3 + Pyruvate + Acetate + GABA + 4-Methyl-5--2-phosphoethyl-thiazole in the cytosol. thiazole phosphate synthesis (xylulose 5-phosphate), yeast-specific, no gene assigned.
- Pyruvate + H+ + Lipoamide → S-Acetyldihydrolipoamide + CO2 in the cytosol. PYRUVATEDECARB-RXN (EC 1.2.4.1), encoded by lil:LA_2010 or lil:LA_2009.
- 4 Cytochrome c2+ + O2 + 4 H+ ⇌ 4 Cytochrome c3+ + 2 H2O in the cytosol. Cytochrome C Oxidase (EC 1.7.2.1, 1.9.3.1), encoded by lie:LIF_A0210 or lic:LIC_10208 or lil:LA_0244 or hhy:Halhy_4875.
- ATP + D-Fructose ⇌ ADP + H+ + D-fructose-6-phosphate in the cytosol. Fructokinase (EC 2.7.1.1, 2.7.1.4), encoded by bme:BMEI1779.
- H2O + 2 NAD + L-Histidinol ⇌ 2 NADH + 3 H+ + L-Histidine in the cytosol. Histidinol dehydrogenase (EC 1.1.1.23), encoded by lil:LA_2515.
- H+ + 5 PRPP + 3 Quinolinate → 13 CO + 6 PPi + 3 Nicotinate ribonucleotide in the cytosol. Nicotinate Nucleotide Pyrophosphate Phosphoribosyltransferase Carboxylating, encoded by lil:LA_3086.
- 2-Propyn-1-al + H2O + NAD ⇌ Propynoate + NADH + 2 H+ in the cytosol. 2-Propyn-1-al:NAD+ oxidoreductase (EC 1.2.1.3), encoded by sld:T261_0279 or lil:LA_0869.
- Base Q + tRNA guanine ⇌ tRNA queuine + Guanine in the cytosol. tRNA-guanine:queuine tRNA-ribosyltransferase (EC 2.4.2.29), encoded by psf:PSE_3210 or lil:LA_3095.
- 4a-Hydroxytetrahydrobiopterin ⇌ Dihydrobiopterin + H2O in the cytosol. 4a-hydroxytetrahydrobiopterin hydro-lyase (EC 4.2.1.96), encoded by lil:LB_335.
- 2-Dehydro-D-galactonate + NADP ⇌ 2,5-diketo-D-gluconate + NADPH + H+ in the cytosol. 2-dehydro-L-idonate:NADP+ 5-oxidoreductase (EC 1.1.1.274), encoded by amyy:YIM_39670.
- 5beta-Cholestane-3alpha,7alpha,26-triol + NAD ⇌ NADH + H+ + 3alpha,7alpha-Dihydroxy-5beta-cholestan-26-al in the cytosol. rxn03282 (EC 1.1.1.1), encoded by bxe:Bxe_C1266 or lil:LA_0325 or lic:LIC_11357 or tpe:Tpen_1516.
- 3alpha,7alpha-Dihydroxy-5beta-cholestan-26-al + H2O + NAD ⇌ 3alpha,7alpha-Dihydroxy-5beta-cholestanate + NADH + 2 H+ in the cytosol. 3alpha,7alpha-Dihydroxy-5beta-cholestan-26-al:NAD+ oxidoreductase (EC 1.2.1.3), encoded by sld:T261_0279 or lil:LA_0869.
- tRNA uridine + C15812 + ATP ⇌ tRNA containing s2U + C15811 + PPi + AMP in the cytosol. [enzyme]-S-sulfanylcysteine:tRNA-uridine sulfurtransferase(ATP-hydrolysing) (EC 2.8.1.4), encoded by lil:LA_1487.
- S-(3-Methylbutanoyl)-dihydrolipoamide + CoA ⇌ Dihydrolipoamide + Isovaleryl-CoA in the cytosol. Dihydrolipoyllysine-Residue (2-Methylpropanoyl)Transferase, Isovaleryl-Coa Forming (EC 2.3.1.168), encoded by efv:CHH26_09260.
- Dihydrolipoamide + NAD ⇌ Lipoamide + NADH + H+ in the cytosol. Dihydrolipoamide Dehydrogenase (EC 1.8.1.4), encoded by lil:LA_1223 or lil:LA_2886 or lil:LA_2115.
- H+ + 3-Methyl-2-oxobutanoate + Lipoamide → CO2 + S-(2-Methylpropionyl)-dihydrolipoamide in the cytosol. 3-Methyl-2-Oxobutanoate:Lipoamide Oxidoreductase(Decarboxylating And Acceptor-2-Methylpropanoylating) (EC 1.2.4.4), encoded by stq:Spith_2022.
- 2-Oxo-3-methylvalerate + H+ + Lipoamide ⇌ CO2 + S-(2-Methylbutanoyl)-dihydrolipoamide in the cytosol. 2-oxoisovalerate dehydrogenase, putative / 3-methyl-2-oxobutanoate dehydrogenase, putative / branched-chain alpha-keto acid dehydrogenase E1 alpha subunit, putative (EC 1.2.4.4), encoded by stq:Spith_2022.
- S-(2-Methylbutanoyl)-dihydrolipoamide + CoA ⇌ 2-Methylbutyryl-CoA + Dihydrolipoamide in the cytosol. Dihydrolipoyllysine-Residue (2-Methylpropanoyl)Transferase, 2-Methylbutanoyl-Coa Forming (EC 2.3.1.168), encoded by efv:CHH26_09260.
- Ethanol + Q ⇌ Acetaldehyde + QH2 in the cytosol. ethanol:quinone oxidoreductase (EC 1.1.5.5), encoded by izh:FEM41_11950.
- kdo2-lipid a + Undecaprenyl phosphate alpha-L-Ara4N ⇌ alpha-Kdo-(2->4)-alpha-Kdo-(2->6)-[4-P-L-Ara4N]-lipid A + (2Z,6Z,10Z,14Z,18Z,22Z,26Z,30Z,34E,38E)-3,7,11,15,19,23,27,31,35,39,43-undecamethyltetratetraconta-2,6,10,14,18,22,26,30,34,38,42-undecaen-1-yl phosphate in the cytosol. 4-amino-4-deoxy-alpha-L-arabinopyranosyl ditrans,octacis-undecaprenyl phosphate:KDO2-lipid A 4-amino-4-deoxy-alpha-L-arabinopyranosyltransferase (EC 2.4.2.43), encoded by wgl:WIGMOR_0620.
- (2Z,6Z,10Z,14Z,18Z,22Z,26Z,30Z,34E,38E)-3,7,11,15,19,23,27,31,35,39,43-undecamethyltetratetraconta-2,6,10,14,18,22,26,30,34,38,42-undecaen-1-yl phosphate + UDP-glucose ⇌ alpha-D-Glucopyranosyl-diphospho-ditrans,octacis-undecaprenol + UMP in the cytosol. UDP-glucose:ditrans,octacis-undecaprenyl-phosphate glucose phosphotransferase (EC 2.7.8.31), encoded by hni:W911_04430 or psu:Psesu_2996 or agv:OJF2_64560.
- Lipid IV(A) + Undecaprenyl phosphate alpha-L-Ara4N ⇌ Lipid IIA + (2Z,6Z,10Z,14Z,18Z,22Z,26Z,30Z,34E,38E)-3,7,11,15,19,23,27,31,35,39,43-undecamethyltetratetraconta-2,6,10,14,18,22,26,30,34,38,42-undecaen-1-yl phosphate in the cytosol. Undecaprenyl Phosphate-Alpha-L-Ara4N Transferase (EC 2.4.2.43), encoded by wgl:WIGMOR_0620.
- kdo2-lipid iva + Undecaprenyl phosphate alpha-L-Ara4N ⇌ 4'-alpha-L-Ara4N-alpha-KDO-(2->4)-alpha-KDO-(2->6)-lipid IVA + (2Z,6Z,10Z,14Z,18Z,22Z,26Z,30Z,34E,38E)-3,7,11,15,19,23,27,31,35,39,43-undecamethyltetratetraconta-2,6,10,14,18,22,26,30,34,38,42-undecaen-1-yl phosphate in the cytosol. Undecaprenyl Phosphate-Alpha-L-Ara4N Transferase (EC 2.4.2.43), encoded by wgl:WIGMOR_0620.
- Selenomethionine + H2O + ATP ⇌ Se-Adenosylselenomethionine + Phosphate + PPi + H+ in the cytosol. Atp:L-Selenomethione S-Adenosyltransferase (EC 2.5.1.6), encoded by lil:LA_2633.
- Vitamin K + NADH + H+ ⇌ Reduced Vitamin K + NAD in the cytosol. NADH:(quinone-acceptor) oxidoreductase (EC 1.6.5.2), encoded by pact:CA264_10595 or dat:HRM2_16600.
- Carboxyphosphonoenolpyruvate + H+ ⇌ (Hydroxyphosphinyl)pyruvate + CO2 in the cytosol. 1-Carboxyvinyl carboxyphosphonate phosphorylmutase (decarboxylating) (EC 2.7.8.23), encoded by ag:CAA48139.
- H2O + 1,3-Bisphospho-D-glycerate → Phosphate + H+ + 3-Phosphoglycerate in the cytosol. Acylphosphatase (EC 3.6.1.7), encoded by lil:LA_3975.
- D-Glucuronyl-N-acetyl-1,3-beta-D-galactosaminylproteoglycan + UDP-N-acetyl-D-galactosamine ⇌ N-Acetyl-beta-D-galactosaminyl-1,4-beta-D-glucuronyl-N-acetyl-1,3- beta-D-galactosaminylproteoglycan + UDP in the cytosol. Udp-N-Acetyl-D-Galactosamine:D-Glucuronyl-N-Acetyl-1,3-Beta-D-Galactosaminylproteoglycan Beta-1,4-N-Acetylgalactosaminyltransferase (EC 2.4.1.175), encoded by pul:NT08PM_0488 or this:HZT40_01845.
- tRNA containing cnm5s2U + H2O + O2 ⇌ tRNA containing 5-aminomethyl-2-thiouridine + H2O2 + Glyoxalate in the cytosol. tRNA containing 5-carboxymethylaminomethyl-2-thiouridine:oxygenoxidoreductase (EC 1.5.3.-), encoded by lic:LIC_10648.
- tRNA containing 5-aminomethyl-2-thiouridine + S-Adenosyl-L-methionine ⇌ tRNA containing 5-methylaminomethyl-2-thiouridylate + S-Adenosyl-homocysteine + H+ in the cytosol. S-adenosyl-L-methionine:tRNA 5-methylaminomethyl-2-thiouridinemethyltransferase (EC 2.1.1.61), encoded by lic:LIC_10648.
- 2 H+ + 2 Reducedferredoxin ⇌ 2 Oxidizedferredoxin + H2 in the cytosol. (FeFe)-hydrogenase (EC 1.12.7.2, 1.12.99.-), encoded by thg:TCELL_1277 or tsc:TSC_c14200 or emi:Emin_1130 or hala:Hrd1104_02780 or nth:Nther_0884 or barc:AOA65_1904.
- 7 H+ + Selenite + 6 Reducedferredoxin ⇌ 3 H2O + Selenide + 6 Oxidizedferredoxin in the cytosol. Hydrogen-sulfide:ferredoxin oxidoreductase (EC 1.8.7.1), encoded by lil:LA_4216.
- 3 H2O + 3 NADPH + Selenide → 3 NADP + 10 H+ + Selenite in the cytosol. Hydrogen selenide:NADP+ oxidoreductase (EC 1.8.1.2), no gene assigned.
- Neurosporene + H2 → zeta-Carotene in the cytosol. Zeta Carotene Hydrogen Donor Oxygen Oxidoreductase, encoded by pof:GS400_07980 or mse:Msed_1073.
- (R)-3-Hydroxyacyl-CoA ⇌ trans-2-Enoyl-CoA + H2O in the cytosol. (3R)-3-hydroxyacyl-CoA hydro-lyase (EC 4.2.1.119), encoded by htu:Htur_2338.
- dTDPglucose ⇌ dTDP-galactose in the cytosol. dTDPglucose 4-epimerase (EC 5.1.3.2), encoded by fcr:HYN56_01755 or vdi:Vdis_0456 or lis:LIL_12325 or lil:LA_3948 or lil:LA_4261.
- Se-Adenosylselenohomocysteine + H2O ⇌ Selenohomocysteine + Adenosine in the cytosol. Se-Adenosylselenohomocysteine hydrolase (EC 3.3.1.1), encoded by lil:LB_106.
- NAD + 4-(Phosphonooxy)-threonine → NADH + CO2 + 3-Amino-2-oxopropyl phosphate in the cytosol. 4-(phosphonooxy)threonine:NAD oxidoreductase (EC 1.1.1.262), encoded by lis:LIL_12910.
- H2O2 + Methanol → Formaldehyde + 2 H2O in the cytosol. Methanol Hydrogen Peroxide Oxidoreductase (EC 1.11.1.21, 1.11.1.6, 1.11.1.7), encoded by lil:LA_1859 or sauo:BV401_39280.
- Se-Methylselenocysteine + (5-L-Glutamyl)-peptide ⇌ 5-L-Glutamyl-Se-methylselenocysteine + Peptide in the cytosol. (5-L-Glutamyl)-Peptide:Se-Methylselenocysteine 5-Glutamyltransferase (EC 2.3.2.2), encoded by lil:LA_2105.
- Leukotriene C4 + H2O ⇌ LTD4 + 2-Aminoglutaric acid in the cytosol. gamma-glutamyltranspeptidase family protein (EC 2.3.2.2), encoded by lil:LA_2105.
- 2-Aminoglutaric acid + H+ + L-3-Cyanoalanine → gamma-Glutamyl-3-aminopropiononitrile + H2O + CO2 in the cytosol. Gamma Glutamyl Beta Aminopropiononitrile Amidohydrolase, encoded by lil:LA_2105.
- Acyl-[acyl-carrier protein] + NADP ⇌ trans-2,3-Dehydroacyl-[acyl-carrier protein] + NADPH + H+ in the cytosol. 1.3.1.10-RXN (EC 1.3.1.104, 1.3.1.39), encoded by lkm:EFP84_19320.
- Cyanoglycoside + H2O ⇌ Cyanohydrin + D-Glucose in the cytosol. Cyanoglycoside glucohydrolase (EC 3.2.1.21), encoded by lxy:O159_27230.
- ATP + N-Acetyl-beta-D-glucosamine ⇌ 2-acetamido-2-deoxy-1-O-phosphonato-alpha-D-glucopyranose + ADP + H+ in the cytosol. ATP:N-acetyl-D-glucosamine 1-phosphotransferase (EC 2.7.1.162), encoded by bsto:C0V70_18545 or lagg:B0E33_08875.
- ATP + H2CO3 + Holo-[carboxylase] ⇌ Carboxybiotin-carboxyl-carrier protein + ADP + Phosphate + H+ in the cytosol. biotin carboxylase (EC 6.3.4.14), encoded by asip:AQUSIP_19940.
- 2 S + S-Adenosyl-L-methionine + Protein N6-(octanoyl)lysine ⇌ L-Methionine + H+ + 5'-Deoxyadenosine + Protein N6-(lipoyl)lysine in the cytosol. Protein N6 Octanoyl Lysine Sulfur Sulfurtransferase, encoded by lic:LIC_11646.
- CDP-1,2-dioctadecanoylglycerol + Glycerol-3-phosphate → Phosphatidylglycerophosphate dioctadecanoyl + CMP in the cytosol. Phosphatidylglycerol synthase (n-C18:0) (EC 2.7.8.5), no gene assigned.
- H2O + Phosphatidylglycerophosphate dioctadecanoyl → Phosphate + H+ + Phosphatidylglycerol dioctadecanoyl in the cytosol. phosphatidylglycerol phosphate phosphatase (n-C18:0) (EC 3.1.3.27), no gene assigned.
- 0.005 Phosphatidylglycerophosphate dihexadecanoyl + 0.005 Phosphatidylglycerol dioctadecanoyl + 0.005 Phosphatidylglycerophosphate ditetradecanoyl + 0.005 Diglucosyl-1,2 dipalmitoylglycerol + 0.005 Diglucosyl-1,2 dimyristoylglycerol + 0.005 Monoglucosyl-1,2 dipalmitoylglycerol + 0.005 Monoglucosyl-1,2 dimyristoylglycerol → Lipid in the cytosol. Lipid composition, no gene assigned.
- 0.5 CTP + 0.5 UTP + 2 ATP + 0.5 GTP + H2O → RNA transcription + 2 ADP + 2 Phosphate + PPi in the cytosol. RNA transcription, no gene assigned.
- H+ + Glycerol-3-phosphate + Palmitoyl-CoA → 1-hexadecanoyl-sn-glycerol 3-phosphate + CoA in the cytosol. Glycerol-3-Phosphate: Acyl-Coa Acyltransferase (16:0) (EC 2.3.1.15), no gene assigned.
- Palmitoyl-CoA + 1-hexadecanoyl-sn-glycerol 3-phosphate → 1,2-dihexadecanoyl-sn-glycerol 3-phosphate + CoA in the cytosol. palmitoyl-1-acylglycerol-3-phosphate O-acyltransferase (EC 2.3.1.51), no gene assigned.
- CTP + 1,2-dihexadecanoyl-sn-glycerol 3-phosphate → CDP-1,2-dihexadecanoylglycerol + PPi + H+ in the cytosol. CDP-diacylglycerol synthetase (n-C16:0) (EC 2.7.7.41), no gene assigned.
- Glycerol-3-phosphate + CDP-1,2-dihexadecanoylglycerol → CMP + Phosphatidylglycerophosphate dihexadecanoyl in the cytosol. Phosphatidylglycerol synthase (n-C16:0) (EC 2.7.8.5), no gene assigned.
- H2O + 1,2-dihexadecanoyl-sn-glycerol 3-phosphate → 1,2-Diacyl-sn-glycerol dihexadecanoyl + Phosphate + H+ in the cytosol. Phosphatidate phosphatase (n-C16:0) (EC 3.1.3.4), no gene assigned.
- UDP-glucose + 1,2-Diacyl-sn-glycerol dihexadecanoyl → UDP + Monoglucosyl-1,2 dipalmitoylglycerol in the cytosol. palmitoyl-UDP-glucosyltransferase (monoglucosyl), no gene assigned.
- Monoglucosyl-1,2 dipalmitoylglycerol + UDP-glucose → Diglucosyl-1,2 dipalmitoylglycerol + UDP in the cytosol. palmitoyl-UDP-glucosyltransferase (diglucosyl), no gene assigned.
- NADPH + 3 O2 + 2 L-Arginine → 2 H2O + NADP + H+ + 2 Citrulline + 2 NO in the cytosol. L-Arginine,NADPH:oxygen oxidoreductase (nitric-oxide-forming) (EC 1.14.13.39), no gene assigned.
- ATP + NH3 + L-Aspartate → L-Asparagine + ADP + Phosphate + H+ in the cytosol. L-Aspartate:ammonia ligase (ADP-forming) (EC 6.3.1.4), no gene assigned.
- H2O + NAD + AIR → NADH + 2 Formate + 3 H+ + 4-Amino-5-phosphomethyl-2-methylpyrimidine in the cytosol. 4-amino-2-methyl-5-phosphomethylpyrimidine synthetase, no gene assigned.
- 0.005 K+ + 0.005 BIOT + 0.005 PAN + 0.005 Pyridoxol + 0.005 Folate + 0.005 Nicotinamide + 0.005 ABEE + 0.005 Riboflavin + 0.005 Thiamin + 0.005 Co2+ + 0.005 Mn2+ + 0.005 Mg + 0.005 Na+ + 0.005 Ca2+ + 0.005 Fe2+ + 0.005 Cl- + 0.005 Acetyl-CoA + 0.0005 CoA + 0.0005 FAD + 0.005 NAD + 0.005 NADH + 0.005 NADP + 0.005 NADPH + 0.005 ATP + 0.005 ADP + 0.5 Phosphate + 0.005 PPi + 0.005 GTP + 0.005 GDP → Cofactor Pool in the cytosol. Cofactor Pool, no gene assigned.
- 2 NADPH + 3 H+ + Malonyl-CoA + Palmitoyl-CoA → H2O + 2 NADP + CoA + CO2 + strcoa in the cytosol. fatty-acyl-CoA synthase (n-C18:0CoA), no gene assigned.
- dATP + 0.5 dCTP + TTP + 0.5 dGTP + 4 ATP + H2O → DNA replication + 4 ADP + 4 Phosphate + PPi in the cytosol. DNA replication, no gene assigned.
- H2O + ribose-5-phosphate → Phosphate + D-Ribose in the cytosol. ribose 5-phosphate phosphatase, no gene assigned.
- D-Ribose + ATP + Nicotinamide → H2O + ADP + Nicotinamide ribonucleotide in the cytosol. nicotinamide riboside kinase, no gene assigned.
- Glycerol-3-phosphate + Myristoyl-ACP → ACP + 1-tetradecanoyl-sn-glycerol 3-phosphate in the cytosol. glycerol-3-phosphate acyltransferase (C14:0) (EC 2.3.1.15), no gene assigned.
- 1-tetradecanoyl-sn-glycerol 3-phosphate + H+ + Myristoyl-ACP → 1,2-ditetradecanoyl-sn-glycerol 3-phosphate + ACP in the cytosol. 1-tetradecanoyl-sn-glycerol 3-phosphate O-acyltransferase (n-C14:0) (EC 2.3.1.51), no gene assigned.
- 1,2-ditetradecanoyl-sn-glycerol 3-phosphate + H2O → 1,2-Diacyl-sn-glycerol ditetradecanoyl + Phosphate + H+ in the cytosol. Phosphatidate phosphatase (n-C14:0) (EC 3.1.3.4), no gene assigned.
- UDP-glucose + 1,2-Diacyl-sn-glycerol ditetradecanoyl → UDP + Monoglucosyl-1,2 dimyristoylglycerol in the cytosol. myristoyl-UDP-glucosyltransferase (monoglucosyl), no gene assigned.
- Monoglucosyl-1,2 dimyristoylglycerol + UDP-glucose → Diglucosyl-1,2 dimyristoylglycerol + UDP in the cytosol. myristoyl-UDP-glucosyltransferase (diglucosyl), no gene assigned.
- CTP + 1,2-ditetradecanoyl-sn-glycerol 3-phosphate → PPi + H+ + CDP-1,2-ditetradecanoylglycerol in the cytosol. CDP-diacylglycerol synthetase (n-C14:0) (EC 2.7.7.41), no gene assigned.
- CDP-1,2-ditetradecanoylglycerol + Glycerol-3-phosphate → Phosphatidylglycerophosphate ditetradecanoyl + CMP in the cytosol. Phosphatidylglycerol synthase (n-C14:0) (EC 2.7.8.5), no gene assigned.

Genes: mpy:Mpsy_1340, synp:Syn7502_00472, ppsc:EHS13_33865, awa:AA650_14330, paco:AACT_2886, dms:E8L03_02300, pdx:Psed_6431, slac:SKTS_23530, pace:A6070_09145, cale:FDN13_13375, amyy:YIM_28115, dto:TOL2_C38020, dwd:DSCW_34400, des:DSOUD_1479, ppd:Ppro_1380, csq:CSCA_1240, afw:Anae109_2257, psyh:D0S48_12660, ccz:CCALI_01052, sua:Saut_0637, mbu:Mbur_1899, tph:TPChic_0981, mbu:Mbur_2108, acy:Anacy_4400, dsf:UWK_03168, scl:sce1764, csn:Cyast_1025, acp:A2cp1_2585, tjr:TherJR_1765, mthr:MSTHT_0740, samy:DB32_003169, gsb:GSUB_11755, kst:KSMBR1_1896, mmet:MCMEM_0128, tkm:TK90_0100, gba:J421_2715, hadh:FRZ61_40400, mthd:A3224_11795, sye:Syncc9902_0114, hmc:HYPMC_2335, cyb:CYB_0476, mik:FOE78_04005, lis:LIL_12491, lis:LIL_10104, lys:LBYS11_15145, lie:LIF_A0392, tfr:BR63_15455, cpo:COPRO5265_1143, lic:LIC_10739, lil:LA_2200, cth:Cthe_0605, aol:S58_11700, brq:CIT40_27720, nmv:NITMOv2_0338, mym:A176_004709, azc:AZC_0928, trb:HB776_07385, pof:GS400_07980, mse:Msed_1073, hni:W911_04430, psu:Psesu_2996, agv:OJF2_64560, lil:LA_2570, lil:LA_2569, lic:LIC_12764, rub:GBA63_11955, bba:Bd1820, fmo:C4N19_00565, sth:STH1805, lbi:LEPBI_I2850, xoo:XOO3900, fes:HER31_17020, lil:LA_1223, lil:LA_2886, lil:LA_2115, lagg:B0E33_10030, lil:LA_1333, fbt:D770_25305, lil:LA_1459, kst:KSMBR1_2007, dat:HRM2_10850, lil:LA_2010, lil:LA_2009, hyf:DTO96_101282, lil:LB_327, tav:G4V39_09295, lic:LIC_10092, lic:LIC_11852, lil:LA_1719, lil:LA_2097, lie:LIF_A0210, lic:LIC_10208, lil:LA_0244, hhy:Halhy_4875, bme:BMEI1779, lil:LA_2515, lil:LA_3086, sld:T261_0279, lil:LA_0869, psf:PSE_3210, lil:LA_3095, lew:DAI21_21145, vas:GT360_09370, enf:AKI40_0896, scot:HBA18_16695, kor:AWR26_15100, mad:HP15_p187g91, amac:MASE_09290, salh:HMF8227_02526, gxl:H845_1457, keu:S101446_00590, lil:LB_335, amyy:YIM_39670, bxe:Bxe_C1266, lil:LA_0325, lic:LIC_11357, tpe:Tpen_1516, lil:LA_1487, efv:CHH26_09260, izh:FEM41_11950, wgl:WIGMOR_0620, pset:THL1_3734, lil:LA_2633, pact:CA264_10595, dat:HRM2_16600, ag:CAA48139, lil:LA_3975, pul:NT08PM_0488, this:HZT40_01845, lic:LIC_10648, thg:TCELL_1277, tsc:TSC_c14200, emi:Emin_1130, hala:Hrd1104_02780, nth:Nther_0884, barc:AOA65_1904, lil:LA_4216, htu:Htur_2338, fcr:HYN56_01755, vdi:Vdis_0456, lis:LIL_12325, lil:LA_3948, lil:LA_4261, stq:Spith_2022, lil:LB_106, lil:LA_2841, lis:LIL_12910, lil:LA_1859, sauo:BV401_39280, lil:LA_2105, lkm:EFP84_19320, htr:EPV75_00530, lxy:O159_27230, bsto:C0V70_18545, lagg:B0E33_08875, asip:AQUSIP_19940, lic:LIC_11646